One subsystem of EMBL GEMs Paludibacter propionicigenes WB4, a genome-scale metabolic model of Paludibacter propionicigenes WB4: 25 reactions and 11 genes.
The model file names no subsystems; reactions are grouped by the subsystem or pathway that their identifiers have in BiGG, VMH, KEGG or MetaCyc, so a group may be only a fragment of its pathway.

1. Acetaldehyde reversible transport
   Acetaldehyde [extracellular space] ⇌ Acetaldehyde [cytosol]
   Genes: none (spontaneous)

2. L arganine reversible transport via proton symport
   L-Arginine [extracellular space] + H+ [extracellular space] → L-Arginine [cytosol] + H+ [cytosol]
   Genes: WP_013444417.1 or (WP_013444416.1 and WP_013444417.1)

3. CO2 transporter via diffusion
   CO2 [extracellular space] ⇌ CO2 [cytosol]
   Genes: none (spontaneous)

4. Deoxyadenosine transport in via proton symport
   Deoxyadenosine [extracellular space] + H+ [extracellular space] → Deoxyadenosine [cytosol] + H+ [cytosol]
   Genes: WP_013444347.1

5. Deoxycytidine transport in via proton symport
   Deoxycytidine [extracellular space] + H+ [extracellular space] → Deoxycytidine [cytosol] + H+ [cytosol]
   Genes: WP_013444347.1

6. Deoxyguanosine transport in via proton symport
   Deoxyguanosine [extracellular space] + H+ [extracellular space] → Deoxyguanosine [cytosol] + H+ [cytosol]
   Genes: WP_013444347.1

7. Deoxyinosine transport in via proton symport
   Deoxyinosine [extracellular space] + H+ [extracellular space] → Deoxyinosine [cytosol] + H+ [cytosol]
   Genes: WP_013444347.1

8. Deoxyuridine transport in via proton symport
   Deoxyuridine [extracellular space] + H+ [extracellular space] → Deoxyuridine [cytosol] + H+ [cytosol]
   Genes: WP_013444347.1

9. L-fucose transport via proton symport
   L-Fucose [extracellular space] + H+ [extracellular space] ⇌ L-Fucose [cytosol] + H+ [cytosol]
   Genes: WP_013443637.1

10. D-glucose transport in via proton symport
   D-Glucose [extracellular space] + H+ [extracellular space] → D-Glucose [cytosol] + H+ [cytosol]
   Genes: WP_013443707.1

11. Guanosine transport in via proton symport
   Guanosine [extracellular space] + H+ [extracellular space] → Guanosine [cytosol] + H+ [cytosol]
   Genes: WP_013444347.1

12. H2O transport via diffusion
   H2O [extracellular space] ⇌ H2O [cytosol]
   Genes: none (spontaneous)

13. H2St
   Hydrogen sulfide [extracellular space] ⇌ Hydrogen sulfide [cytosol]
   Genes: none (spontaneous)

14. Lactose transport via proton symport
   H+ [extracellular space] + Lactose [extracellular space] ⇌ H+ [cytosol] + Lactose [cytosol]

15. Melibiose transport in via symport
   H+ [extracellular space] + Melibiose [extracellular space] → H+ [cytosol] + Melibiose [cytosol]

16. Sodium proton antiporter  HNA is 11
   Sodium [cytosol] + H+ [extracellular space] → H+ [cytosol] + Sodium [extracellular space]
   Genes: WP_013446533.1

17. Ammonia reversible transport
   Ammonium [extracellular space] ⇌ Ammonium [cytosol]
   Genes: WP_013443859.1 or WP_013444616.1 or WP_013444620.1 (can also be spontaneous)

18. NMN permease
   NMN [extracellular space] → NMN [cytosol]
   Genes: WP_013445896.1

19. O2 transport  diffusion
   O2 [extracellular space] ⇌ O2 [cytosol]
   Genes: none (spontaneous)

20. Phosphate reversible transport via symport
   H+ [extracellular space] + Phosphate [extracellular space] ⇌ H+ [cytosol] + Phosphate [cytosol]
   Genes: WP_013446380.1

21. Pyridoxine transport via diffusion
   Pyridoxine [extracellular space] ⇌ Pyridoxine [cytosol]

22. Spermidine transport out via proton antiport
   Spermidine [cytosol] + H+ [extracellular space] → H+ [cytosol] + Spermidine [extracellular space]

23. Thiamine transport in via proton symport
   H+ [extracellular space] + Thiamin [extracellular space] → H+ [cytosol] + Thiamin [cytosol]

24. Uridine transport in via proton symport
   H+ [extracellular space] + Uridine [extracellular space] → H+ [cytosol] + Uridine [cytosol]
   Genes: WP_013444347.1

25. Xanthosine transport in via proton symport
   H+ [extracellular space] + Xanthosine [extracellular space] ⇌ H+ [cytosol] + Xanthosine [cytosol]
   Genes: WP_013444347.1

Genes: WP_013444417.1, WP_013444416.1, WP_013444347.1, WP_013443637.1, WP_013443707.1, WP_013446533.1, WP_013443859.1, WP_013444616.1, WP_013444620.1, WP_013445896.1, WP_013446380.1

Subsystem: Transport, extracellular